One subsystem of Enterobacter-Hormaechei (paromita98/RECONSTRUCTION-OF-GENOME-SCALE-METABOLIC-MODEL), a genome-scale metabolic model of Enterobacter hormaechei: 34 reactions and 2 genes.

1. Acyl-CoA:2-acyl-sn-glycerol-3-phosphate O-acyltransferase, EC 2.3.1.51
   Acyl-CoA + 2-Acyl-sn-glycerol 3-phosphate → H+ + CoA + 1,2-diacyl-sn-glycerol 3-phosphate  (cytosol)
   Genes: NZ_CP035385_1_4039305_4038571

2. Acyl-CoA:sn-glycerol-3-phosphate 2-O-acyltransferase, EC 2.3.1.15
   Glycerol-3-phosphate + Acyl-CoA → CoA + 2-Acyl-sn-glycerol 3-phosphate  (cytosol)
   Genes: NZ_CP035385_1_315915_313507

3. 1-tetradecanoyl-sn-glycerol 3-phosphate O-acyltransferase (n-C12:0), EC 2.3.1.51
   H+ + Dodecanoyl-ACP + 1-dodecanoyl-sn-glycerol 3-phosphate → ACP + 1,2-didodecanoyl-sn-glycerol 3-phosphate  (cytosol)
   Genes: NZ_CP035385_1_4039305_4038571

4. 1-tetradecanoyl-sn-glycerol 3-phosphate O-acyltransferase (n-C14:0), EC 2.3.1.51
   H+ + Myristoyl-ACP + 1-tetradecanoyl-sn-glycerol 3-phosphate ⇌ ACP + 1,2-ditetradecanoyl-sn-glycerol 3-phosphate  (cytosol)
   Genes: NZ_CP035385_1_4039305_4038571

5. glycerol-3-phosphate acyltransferase (C14:0), EC 2.3.1.15
   Glycerol-3-phosphate + Myristoyl-ACP ⇌ ACP + 1-tetradecanoyl-sn-glycerol 3-phosphate  (cytosol)
   Genes: NZ_CP035385_1_315915_313507

6. myristoyl-1-acylglycerol-3-phosphate O-acyltransferase, EC 2.3.1.51
   H+ + Myristoyl-CoA + 1-tetradecanoyl-sn-glycerol 3-phosphate → CoA + 1,2-ditetradecanoyl-sn-glycerol 3-phosphate  (cytosol)
   Genes: NZ_CP035385_1_4039305_4038571

7. 1-tetradec-7-enoyl-sn-glycerol 3-phosphate O-acyltransferase (n-C14:1), EC 2.3.1.51
   Tetradecenoyl-ACP + 1-tetradec-7-enoyl-sn-glycerol 3-phosphate → ACP + 1,2-ditetradec-7-enoyl-sn-glycerol 3-phosphate  (cytosol)
   Genes: NZ_CP035385_1_4039305_4038571

8. 1-hexadecanoyl-sn-glycerol 3-phosphate O-acyltransferase (n-C16:0), EC 2.3.1.51
   Palmitoyl-ACP + 1-hexadecanoyl-sn-glycerol 3-phosphate → ACP + 1,2-dihexadecanoyl-sn-glycerol 3-phosphate  (cytosol)
   Genes: NZ_CP035385_1_4039305_4038571

9. 1-hexadec-7-enoyl-sn-glycerol 3-phosphate O-acyltransferase (n-C16:1), EC 2.3.1.51
   Hexadecenoyl-ACP + 1-hexadec-9-enoyl-sn-glycerol 3-phosphate → ACP + 1,2-dihexadec-9-enoyl-sn-glycerol 3-phosphate  (cytosol)
   Genes: NZ_CP035385_1_4039305_4038571

10. 1-octadecanoyl-sn-glycerol 3-phosphate O-acyltransferase (n-C18:0), EC 2.3.1.51
   H+ + Octadecanoyl-ACP + 1-octadecanoyl-sn-glycerol 3-phosphate → ACP + 1,2-dioctadecanoyl-sn-glycerol 3-phosphate  (cytosol)
   Genes: NZ_CP035385_1_4039305_4038571

11. 1-octadec-7-enoyl-sn-glycerol 3-phosphate O-acyltransferase (n-C18:1), EC 2.3.1.51
   Octadecenoyl-ACP + 1-octadec-11-enoyl-sn-glycerol 3-phosphate → ACP + 1,2-dioctadec-11-enoyl-sn-glycerol 3-phosphate  (cytosol)
   Genes: NZ_CP035385_1_4039305_4038571

12. glycerol-3-phosphate acyltransferase (C12:0), EC 2.3.1.15
   Glycerol-3-phosphate + Dodecanoyl-ACP → ACP + 1-dodecanoyl-sn-glycerol 3-phosphate  (cytosol)
   Genes: NZ_CP035385_1_315915_313507

13. glycerol-3-phosphate acyltransferase (C14:1), EC 2.3.1.15
   H+ + Glycerol-3-phosphate + Tetradecenoyl-ACP → ACP + 1-tetradec-7-enoyl-sn-glycerol 3-phosphate  (cytosol)
   Genes: NZ_CP035385_1_315915_313507

14. glycerol-3-phosphate acyltransferase (C16:0), EC 2.3.1.15
   H+ + Glycerol-3-phosphate + Palmitoyl-ACP → ACP + 1-hexadecanoyl-sn-glycerol 3-phosphate  (cytosol)
   Genes: NZ_CP035385_1_315915_313507

15. glycerol-3-phosphate: acyl-coa acyltransferase (16:0), EC 2.3.1.15
   CoA + 1-hexadecanoyl-sn-glycerol 3-phosphate → H+ + Glycerol-3-phosphate + Palmitoyl-CoA  (cytosol)
   Genes: NZ_CP035385_1_315915_313507

16. glycerol-3-phosphate acyltransferase (C16:1), EC 2.3.1.15
   H+ + Glycerol-3-phosphate + Hexadecenoyl-ACP → ACP + 1-hexadec-9-enoyl-sn-glycerol 3-phosphate  (cytosol)
   Genes: NZ_CP035385_1_315915_313507

17. glycerol-3-phosphate acyltransferase (C18:0), EC 2.3.1.15
   Glycerol-3-phosphate + Octadecanoyl-ACP → ACP + 1-octadecanoyl-sn-glycerol 3-phosphate  (cytosol)
   Genes: NZ_CP035385_1_315915_313507

18. stearoyl-1-acylglycerol-3-phosphate O-acyltransferase, EC 2.3.1.51
   H+ + strcoa + 1-octadecanoyl-sn-glycerol 3-phosphate → CoA + 1,2-dioctadecanoyl-sn-glycerol 3-phosphate  (cytosol)
   Genes: NZ_CP035385_1_4039305_4038571

19. glycerol-3-phosphate acyltransferase (C18:1), EC 2.3.1.15
   H+ + Glycerol-3-phosphate + Octadecenoyl-ACP → ACP + 1-octadec-11-enoyl-sn-glycerol 3-phosphate  (cytosol)
   Genes: NZ_CP035385_1_315915_313507

20. myristoyl-glycerol-3-phosphate O-acyltransferase, EC 2.3.1.15
   Glycerol-3-phosphate + Myristoyl-CoA → CoA + 1-tetradecanoyl-sn-glycerol 3-phosphate  (cytosol)
   Genes: NZ_CP035385_1_315915_313507

21. acyl-CoA:sn-glycerol-3-phosphate 1-O-acyltransferase, EC 2.3.1.15
   Glycerol-3-phosphate + strcoa → CoA + 1-octadecanoyl-sn-glycerol 3-phosphate  (cytosol)
   Genes: NZ_CP035385_1_315915_313507

22. isoheptadecanoyl-glycerol-3-phosphate O-acyltransferase, EC 2.3.1.15
   Glycerol-3-phosphate + fa11coa → CoA + 1-isoheptadecanoyl-sn-glycerol 3-phosphate  (cytosol)
   Genes: NZ_CP035385_1_315915_313507

23. isoheptadecanoyl-1-acylglycerol-3-phosphate O-acyltransferase, EC 2.3.1.51
   fa11coa + 1-isoheptadecanoyl-sn-glycerol 3-phosphate → H+ + CoA + 1,2-diisoheptadecanoyl-sn-glycerol 3-phosphate  (cytosol)
   Genes: NZ_CP035385_1_4039305_4038571

24. anteisoheptadecanoyl-glycerol-3-phosphate O-acyltransferase, EC 2.3.1.15
   Glycerol-3-phosphate + fa12coa → CoA + 1-anteisoheptadecanoyl-sn-glycerol 3-phosphate  (cytosol)
   Genes: NZ_CP035385_1_315915_313507

25. anteisoheptadecanoyl-1-acylglycerol-3-phosphate O-acyltransferase, EC 2.3.1.51
   fa12coa + 1-anteisoheptadecanoyl-sn-glycerol 3-phosphate → H+ + CoA + 1,2-dianteisoheptadecanoyl-sn-glycerol 3-phosphate  (cytosol)
   Genes: NZ_CP035385_1_4039305_4038571

26. isotetradecanoyl-glycerol-3-phosphate O-acyltransferase, EC 2.3.1.15
   Glycerol-3-phosphate + fa1coa → CoA + 1-isotetradecanoyl-sn-glycerol 3-phosphate  (cytosol)
   Genes: NZ_CP035385_1_315915_313507

27. isotetradecanoyl-1-acylglycerol-3-phosphate O-acyltransferase, EC 2.3.1.51
   fa1coa + 1-isotetradecanoyl-sn-glycerol 3-phosphate → H+ + CoA + 1,2-diisotetradecanoyl-sn-glycerol 3-phosphate  (cytosol)
   Genes: NZ_CP035385_1_4039305_4038571

28. isopentadecanoyl-glycerol-3-phosphate O-acyltransferase, EC 2.3.1.15
   Glycerol-3-phosphate + fa3coa → CoA + 1-isopentadecanoyl-sn-glycerol 3-phosphate  (cytosol)
   Genes: NZ_CP035385_1_315915_313507

29. isopentadecanoyl-1-acylglycerol-3-phosphate O-acyltransferase, EC 2.3.1.51
   fa3coa + 1-isopentadecanoyl-sn-glycerol 3-phosphate → H+ + CoA + 1,2-diisopentadecanoyl-sn-glycerol 3-phosphate  (cytosol)
   Genes: NZ_CP035385_1_4039305_4038571

30. anteisopentadecanoyl-glycerol-3-phosphate O-acyltransferase, EC 2.3.1.15
   Glycerol-3-phosphate + fa4coa → CoA + 1-anteisopentadecanoyl-sn-glycerol 3-phosphate  (cytosol)
   Genes: NZ_CP035385_1_315915_313507

31. anteisopentadecanoyl-1-acylglycerol-3-phosphate O-acyltransferase, EC 2.3.1.51
   fa4coa + 1-anteisopentadecanoyl-sn-glycerol 3-phosphate → H+ + CoA + 1,2-dianteisopentadecanoyl-sn-glycerol 3-phosphate  (cytosol)
   Genes: NZ_CP035385_1_4039305_4038571

32. isohexadecanoyl-glycerol-3-phosphate O-acyltransferase, EC 2.3.1.15
   Glycerol-3-phosphate + fa6coa → CoA + 1-isohexadecanoyl-sn-glycerol 3-phosphate  (cytosol)
   Genes: NZ_CP035385_1_315915_313507

33. isohexadecanoyl-1-acylglycerol-3-phosphate O-acyltransferase, EC 2.3.1.51
   fa6coa + 1-isohexadecanoyl-sn-glycerol 3-phosphate → H+ + CoA + 1,2-diisohexadecanoyl-sn-glycerol 3-phosphate  (cytosol)
   Genes: NZ_CP035385_1_4039305_4038571

34. palmitoyl-1-acylglycerol-3-phosphate O-acyltransferase, EC 2.3.1.51
   Palmitoyl-CoA + 1-hexadecanoyl-sn-glycerol 3-phosphate → CoA + 1,2-dihexadecanoyl-sn-glycerol 3-phosphate  (cytosol)
   Genes: NZ_CP035385_1_4039305_4038571

Genes: NZ_CP035385_1_4039305_4038571, NZ_CP035385_1_315915_313507

Subsystem: oleate biosynthesis III (cyanobacteria)